A KEGG organism pathway
Organism: Cutibacterium acnes HL096PA1 (Prokaryotes > Bacteria > Actinomycetota > Cutibacterium)
Projected from a reference pathway through KEGG orthologs, so not all of it need apply to this organism.

Reaction sequence 1
Step 1: alpha-D-Glucose => alpha-D-Glucose 6-phosphate. ATP + alpha-D-Glucose <=> ADP + alpha-D-Glucose 6-phosphate (R01786, EC 2.7.1.2). Catalysed by glucokinase: PAGK_1405. Alternatively: Polyphosphate + alpha-D-Glucose <=> Polyphosphate + alpha-D-Glucose 6-phosphate (R02189, EC 2.7.1.63). Catalysed by polyphosphate glucokinase: PAGK_2018.
Step 2: alpha-D-Glucose 6-phosphate <=> D-Fructose 6-phosphate (R13199, EC 5.3.1.9). Catalysed by glucose-6-phosphate isomerase: PAGK_2030.
Step 3: D-Fructose 6-phosphate => D-Fructose 1,6-bisphosphate. ATP + D-Fructose 6-phosphate <=> ADP + D-Fructose 1,6-bisphosphate (R00756, EC 2.7.1.11). Catalysed by 6-phosphofructokinase 1: PAGK_2171; 6-phosphofructokinase 2: PAGK_0148; ATP-dependent phosphofructokinase / diphosphate-dependent phosphofructokinase: PAGK_0090.
Step 4: D-Fructose 1,6-bisphosphate <=> Glycerone phosphate + D-Glyceraldehyde 3-phosphate (R01068, EC 4.1.2.13). Catalysed by fructose-bisphosphate aldolase, class I: PAGK_1936; fructose-bisphosphate aldolase, class II: PAGK_1924.
Step 5: Glycerone phosphate <=> D-Glyceraldehyde 3-phosphate. D-Glyceraldehyde 3-phosphate <=> Glycerone phosphate (R01015, EC 5.3.1.1). Catalysed by triosephosphate isomerase (TIM): PAGK_1316.
Step 6: D-Glyceraldehyde 3-phosphate <=> 3-Phospho-D-glyceroyl phosphate. D-Glyceraldehyde 3-phosphate + Orthophosphate + NAD+ <=> 3-Phospho-D-glyceroyl phosphate + NADH + H+ (R01061, EC 1.2.1.12). Catalysed by glyceraldehyde 3-phosphate dehydrogenase (phosphorylating): PAGK_1318.
Step 7: 3-Phospho-D-glyceroyl phosphate <=> 3-Phospho-D-glycerate. ATP + 3-Phospho-D-glycerate <=> ADP + 3-Phospho-D-glyceroyl phosphate (R01512, EC 2.7.2.3). Catalysed by phosphoglycerate kinase: PAGK_1317.
Step 8: 3-Phospho-D-glycerate <=> 2-Phospho-D-glycerate. 2-Phospho-D-glycerate <=> 3-Phospho-D-glycerate (R01518, EC 5.4.2.11). Catalysed by 2,3-bisphosphoglycerate-dependent phosphoglycerate mutase: PAGK_0384, PAGK_1324; 2,3-bisphosphoglycerate-dependent phosphoglycerate mutase: PAGK_0431.
Step 9: 2-Phospho-D-glycerate <=> Phosphoenolpyruvate. 2-Phospho-D-glycerate <=> Phosphoenolpyruvate + H2O (R00658, EC 4.2.1.11). Catalysed by enolase 1/2/3: PAGK_0565.
Step 10: Phosphoenolpyruvate => Pyruvate. ATP + Pyruvate <=> ADP + Phosphoenolpyruvate (R00200, EC 2.7.1.40). Catalysed by pyruvate kinase: PAGK_1359.

Reaction sequence 2
Step 1: Pyruvate + Thiamin diphosphate => 2-(alpha-Hydroxyethyl)thiamine diphosphate. Pyruvate + Thiamin diphosphate <=> 2-(alpha-Hydroxyethyl)thiamine diphosphate + CO2 (R00014, EC 1.2.4.1). Catalysed by pyruvate dehydrogenase E1 component: PAGK_1163.
Step 2: 2-(alpha-Hydroxyethyl)thiamine diphosphate + Enzyme N6-(lipoyl)lysine <=> [Dihydrolipoyllysine-residue acetyltransferase] S-acetyldihydrolipoyllysine + Thiamin diphosphate (R03270, EC 1.2.4.1). Catalysed by pyruvate dehydrogenase E1 component: PAGK_1163.
Step 3: [Dihydrolipoyllysine-residue acetyltransferase] S-acetyldihydrolipoyllysine <=> Acetyl-CoA + Enzyme N6-(dihydrolipoyl)lysine. Acetyl-CoA + Enzyme N6-(dihydrolipoyl)lysine <=> CoA + [Dihydrolipoyllysine-residue acetyltransferase] S-acetyldihydrolipoyllysine (R02569, EC 2.3.1.12). Catalysed by pyruvate dehydrogenase E2 component (dihydrolipoyllysine-residue acetyltransferase): PAGK_1436.
  Alternative to steps 1-3: Pyruvate => Acetyl-CoA. Pyruvate + CoA + NAD+ <=> Acetyl-CoA + CO2 + NADH + H+ (R00209, EC 1.2.1.104). Catalysed by pyruvate dehydrogenase E1 component: PAGK_1163; dihydrolipoyl dehydrogenase: PAGK_0927; pyruvate dehydrogenase E2 component (dihydrolipoyllysine-residue acetyltransferase): PAGK_1436. Alternatively: 2 Reduced ferredoxin + Acetyl-CoA + CO2 + 2 H+ <=> 2 Oxidized ferredoxin + Pyruvate + CoA (R01196, EC 1.2.7.1, 1.2.7.11). Catalysed by 2-oxoglutarate/2-oxoacid ferredoxin oxidoreductase subunit alpha: PAGK_1819; 2-oxoglutarate/2-oxoacid ferredoxin oxidoreductase subunit beta: PAGK_1820; pyruvate-ferredoxin/flavodoxin oxidoreductase: PAGK_0190. Alternatively: Pyruvate + CoA + Oxidized flavodoxin <=> Acetyl-CoA + CO2 + Reduced flavodoxin (R10866, EC 1.2.8.1). Catalysed by pyruvate-ferredoxin/flavodoxin oxidoreductase: PAGK_0190.
Step 4: Enzyme N6-(dihydrolipoyl)lysine <=> Enzyme N6-(lipoyl)lysine. Enzyme N6-(dihydrolipoyl)lysine + NAD+ <=> Enzyme N6-(lipoyl)lysine + NADH + H+ (R07618, EC 1.8.1.4). Catalysed by dihydrolipoyl dehydrogenase: PAGK_0927.

Further reactions
  alpha-D-Glucose <=> beta-D-Glucose (R01602, EC 5.1.3.3). Catalysed by aldose 1-epimerase: PAGK_1138.
  beta-D-Glucose => beta-D-Glucose 6-phosphate. ATP + beta-D-Glucose <=> ADP + beta-D-Glucose 6-phosphate (R01600, EC 2.7.1.2). Catalysed by glucokinase: PAGK_1405.
  beta-D-Glucose => beta-D-Glucose 6-phosphate. Polyphosphate + beta-D-Glucose <=> Polyphosphate + beta-D-Glucose 6-phosphate (R02187, EC 2.7.1.63). Catalysed by polyphosphate glucokinase: PAGK_2018.
  alpha-D-Glucose 6-phosphate <=> beta-D-Glucose 6-phosphate (R02739, EC 5.1.3.15, 5.3.1.9). Catalysed by glucose-6-phosphate 1-epimerase: PAGK_1964; glucose-6-phosphate isomerase: PAGK_2030.
  alpha-D-Glucose 6-phosphate <=> beta-D-Fructose 6-phosphate (R02740, EC 5.3.1.9). Catalysed by glucose-6-phosphate isomerase: PAGK_2030.
  D-Fructose 6-phosphate <=> D-Fructose 1,6-bisphosphate. Diphosphate + D-Fructose 6-phosphate <=> Orthophosphate + D-Fructose 1,6-bisphosphate (R00764, EC 2.7.1.90). Catalysed by diphosphate-dependent phosphofructokinase: PAGK_1063; ATP-dependent phosphofructokinase / diphosphate-dependent phosphofructokinase: PAGK_0090.
  Pyruvate <=> Phosphoenolpyruvate. ATP + Pyruvate + Orthophosphate <=> AMP + Phosphoenolpyruvate + Diphosphate (R00206, EC 2.7.9.1). Catalysed by pyruvate, orthophosphate dikinase: PAGK_1960.
  (S)-Lactate <=> Pyruvate. (S)-Lactate + NAD+ <=> Pyruvate + NADH + H+ (R00703, EC 1.1.1.27). Catalysed by L-lactate dehydrogenase: PAGK_0011, PAGK_1262, PAGK_1868.
  Ethanol <=> Acetaldehyde. Ethanol + NADP+ <=> Acetaldehyde + NADPH + H+ (R00746, EC 1.1.1.2). Catalysed by alcohol dehydrogenase (NADP+): PAGK_1080.
  Ethanol <=> Acetaldehyde. Ethanol + NAD+ <=> Acetaldehyde + NADH + H+ (R00754, EC 1.1.1.1). Catalysed by alcohol dehydrogenase, propanol-preferring: PAGK_0559.
  D-Glucose 1-phosphate <=> alpha-D-Glucose 6-phosphate (R00959, EC 5.4.2.2). Catalysed by phosphoglucomutase: PAGK_1048.
  D-Glucose => alpha-D-Glucose 6-phosphate. Protein N(pi)-phospho-L-histidine + D-Glucose <=> Protein histidine + alpha-D-Glucose 6-phosphate (R02738, EC 2.7.1.199). Catalysed by sugar PTS system EIIA component: PAGK_0320, PAGK_1449; glucose PTS system EIICB or EIICBA component: PAGK_0321.
  Salicin => Salicin 6-phosphate. Protein N(pi)-phospho-L-histidine + Salicin <=> Protein histidine + Salicin 6-phosphate (R04394, EC 2.7.1.-). Catalysed by sugar PTS system EIIA component: PAGK_0320, PAGK_1449.
  Salicin 6-phosphate => beta-D-Glucose 6-phosphate. Salicin 6-phosphate + H2O <=> Salicyl alcohol + beta-D-Glucose 6-phosphate (R05134, EC 3.2.1.86). Catalysed by 6-phospho-beta-glucosidase: PAGK_0057; 6-phospho-beta-glucosidase: PAGK_1008.
  Arbutin => Arbutin 6-phosphate. Protein N(pi)-phospho-L-histidine + Arbutin <=> Protein histidine + Arbutin 6-phosphate (R05132, EC 2.7.1.-). Catalysed by sugar PTS system EIIA component: PAGK_0320, PAGK_1449.
  Arbutin 6-phosphate => beta-D-Glucose 6-phosphate. Arbutin 6-phosphate + H2O <=> Hydroquinone + beta-D-Glucose 6-phosphate (R05133, EC 3.2.1.86). Catalysed by 6-phospho-beta-glucosidase: PAGK_0057; 6-phospho-beta-glucosidase: PAGK_1008.

Name of this pathway: Glycolysis / Gluconeogenesis - Cutibacterium acnes HL096PA1
KEGG pathway pach00010
Class: Metabolism > Carbohydrate metabolism

Glycolysis is the process of converting glucose into pyruvate and generating small amounts of ATP (energy) and NADH (reducing power). It is a central pathway that produces important precursor metabolites: six-carbon compounds of glucose-6P and fructose-6P and three-carbon compounds of glycerone-P, glyceraldehyde-3P, glycerate-3P, phosphoenolpyruvate, and pyruvate. Acetyl-CoA, another important precursor metabolite, is produced by oxidative decarboxylation of pyruvate. When the enzyme genes of this pathway are examined in completely sequenced genomes, the reaction steps of three-carbon compounds from glycerone-P to pyruvate form a conserved core module, which is found in almost all organisms and which sometimes contains operon structures in bacterial genomes. Gluconeogenesis is a synthesis pathway of glucose from noncarbohydrate precursors. It is essentially a reversal of glycolysis with minor variations of alternative paths.

Modules complete in this genome
  Glycolysis, core module involving three-carbon compounds (M00002)
  Glycolysis (Embden-Meyerhof pathway), glucose => pyruvate (M00001)
  Pyruvate oxidation, pyruvate => acetyl-CoA (M00307)
